One subsystem of Automatically generated from KEGG database (eljungqvist/eciGEL), a genome-scale metabolic model of an organism or community that the file does not name: 3 reactions and 3 genes.

reaction | equation | compartment | EC | gene rule | PMID
L-ascorbate:oxygen oxidoreductase | Oxygen + 2 Ascorbate + 2 H+ => 2 H2O + 2 Dehydroascorbate | cytosol | 1.10.3.3 | IB49_14805 | -
D-Glucuronolactone:NAD+ oxidoreductase | 2 H2O + NAD+ + D-Glucuronolactone => NADH + 3 H+ + D-Glucarate | cytosol | 1.2.1.3 | IB49_05715 | -
D-galactaro-1,4-lactone lyase (ring-opening) | D-Galactaro-1,4-lactone => 5-Dehydro-4-deoxy-D-glucarate | cytosol | 5.5.1.27 | IB49_09890 | -

Subsystem: Ascorbate and aldarate metabolism